# Cardiolipin Biosynthesis CL(i-12:0/18:2(9Z,11Z)/i-17:0/a-21:0) (SMP0049324, PW050232)

Organism: Homo sapiens
Category: Disease

## Summary
Cardiolipin (CL) is an important component of the inner mitochondrial membrane where it constitutes about 20% of the total lipid composition. It is essential for the optimal function of numerous enzymes that are involved in mitochondrial energy metabolism. (Wikipedia) Cardiolipin biosynthesis occurs mainly in the mitochondria, but there also exists an alternative synthesis route for CDP-diacylglycerol that takes place in the endoplasmic reticulum. This second route may supplement this pathway. All membrane-localized enzymes are coloured dark green in the image. First, dihydroxyacetone phosphate (or glycerone phosphate) from glycolysis is used by the cytosolic enzyme glycerol-3-phosphate dehydrogenase [NAD(+)] to synthesize sn-glycerol 3-phosphate. Second, the mitochondrial outer membrane enzyme glycerol-3-phosphate acyltransferase esterifies an acyl-group to the sn-1 position of sn-glycerol 3-phosphate to form 1-acyl-sn-glycerol 3-phosphate (lysophosphatidic acid or LPA). Third, the enzyme 1-acyl-sn-glycerol-3-phosphate acyltransferase converts LPA into phosphatidic acid (PA or 1,2-diacyl-sn-glycerol 3-phosphate) by esterifying an acyl-group to the sn-2 position of the glycerol backbone. PA is then transferred to the inner mitochondrial membrane to continue cardiolipin synthesis. Fourth, magnesium-dependent phosphatidate cytidylyltransferase catalyzes the conversion of PA into CDP-diacylglycerol. Fifth, CDP-diacylglycerol--glycerol-3-phosphate 3-phosphatidyltransferase synthesizes phosphatidylglycerophosphate (PGP). Sixth, phosphatidylglycerophosphatase and protein-tyrosine phosphatase dephosphorylates PGP to form phosphatidylglycerol (PG). Last, cardiolipin synthase catalyzes the synthesis of cardiolipin by transferring a phosphatidyl group from a second CDP-diacylglycerol to PG. It requires a divalent metal cation cofactor. Newly synthesized cardiolipins undergo remodeling, a process carried out by the enzyme tafazzin. A mutated tafazzin gene disrupts this post-synthetic remodeling and causes Barth syndrome (BTHS), an X-linked human disease (PMID: 16973164). BTHS patients seem to lack acyl specificity and consequently, many potential cardiolipin species can exist (PMID: 16226238).

## Reactions
1. NADH + Dihydroxyacetone phosphate + Hydrogen Ion => NAD + Glycerol 3-phosphate; enzyme: Glycerol-3-phosphate dehydrogenase [NAD(+)], cytoplasmic (GPD1)
2. Isododecanoyl-CoA + Glycerol 3-phosphate => Coenzyme A + LPA(i-12:0/0:0); enzyme: Glycerol-3-phosphate acyltransferase 1, mitochondrial (GPAM)
3. LPA(i-12:0/0:0) + (9Z,11Z)-Octadecadienoyl-CoA => Coenzyme A + PA(i-12:0/18:2(9Z,11Z)); enzyme: 1-acyl-sn-glycerol-3-phosphate acyltransferase epsilon (AGPAT5)
4. Cytidine triphosphate + PA(i-12:0/18:2(9Z,11Z)) => CDP-DG(i-12:0/18:2(9Z,11Z)) + Pyrophosphate; enzyme: Phosphatidate cytidylyltransferase 2 (CDS2); EC 2.7.7.41
5. CDP-DG(i-12:0/18:2(9Z,11Z)) + Glycerol 3-phosphate => Cytidine monophosphate + PGP(i-12:0/18:2(9Z,11Z)); enzyme: CDP-diacylglycerol--glycerol-3-phosphate 3-phosphatidyltransferase, mitochondrial (PGS1); EC 2.7.8.5
6. PGP(i-12:0/18:2(9Z,11Z)) + Water => PG(i-12:0/18:2(9Z,11Z)) + Phosphate; enzyme: Phosphatidylglycerophosphatase and protein-tyrosine phosphatase 1 (PTPMT1)
7. PG(i-12:0/18:2(9Z,11Z)) + CDP-DG(i-17:0/a-21:0) => Cytidine monophosphate + CL(i-12:0/18:2(9Z,11Z)/i-17:0/a-21:0); enzyme: Cardiolipin synthase (CRLS1)

## Linked pathways
Glycolysis via Dihydroxyacetone phosphate

## Proteins
Phosphatidate cytidylyltransferase 2 (CDS2, O95674); Cardiolipin synthase (CRLS1, Q9UJA2); CDP-diacylglycerol--glycerol-3-phosphate 3-phosphatidyltransferase, mitochondrial (PGS1, Q32NB8); Glycerol-3-phosphate acyltransferase 1, mitochondrial (GPAM, Q9HCL2); Glycerol-3-phosphate dehydrogenase [NAD(+)], cytoplasmic (GPD1, P21695); Phosphatidylglycerophosphatase and protein-tyrosine phosphatase 1 (PTPMT1, Q8WUK0); 1-acyl-sn-glycerol-3-phosphate acyltransferase epsilon (AGPAT5, Q9NUQ2)

## Metabolites
(9Z,11Z)-Octadecadienoyl-CoA; CDP-DG(i-12:0/18:2(9Z,11Z)); CDP-DG(i-17:0/a-21:0); CL(i-12:0/18:2(9Z,11Z)/i-17:0/a-21:0); Coenzyme A; Cytidine monophosphate; Cytidine triphosphate; Dihydroxyacetone phosphate; Glycerol 3-phosphate; Hydrogen Ion; Isododecanoyl-CoA; LPA(i-12:0/0:0); NAD; NADH; PA(i-12:0/18:2(9Z,11Z)); PG(i-12:0/18:2(9Z,11Z)); PGP(i-12:0/18:2(9Z,11Z)); Phosphate; Pyrophosphate; Water

## References
PMID 16678169, PMID 21173190, PMID 22409430, PMID 18238778, PMID 16460752, PMID 24549054, PMID 7772607, PMID 14702039, PMID 17974005